A KEGG organism pathway
Organism: Cyanobacterium sp. IPPAS B-1200 (Prokaryotes > Bacteria > Cyanobacteriota > Cyanobacterium)
Projected from a reference pathway through KEGG orthologs, so not all of it need apply to this organism.
Only part of this genome's gene assignments is listed here. (part 2 of 4)

Reaction sequence 17 (genes listed for only part of it):
4) L-Citrulline <=> N-(L-Arginino)succinate. Reaction R01954.
5) N-(L-Arginino)succinate <=> L-Arginine. N-(L-Arginino)succinate <=> Fumarate + L-Arginine (R01086, EC 4.3.2.1). Catalysed by argininosuccinate lyase: argH (A5482_011780).
6) L-Arginine <=> CO2 + Ammonia. L-Arginine + 2 H2O <=> L-Ornithine + CO2 + 2 Ammonia (R13308, EC 3.5.3.27). Catalysed by arginine dihydrolase / ornithine cyclodeaminase: A5482_005230.

Reaction sequence 18:
1) Dimethylallyl diphosphate + Isopentenyl diphosphate <=> Geranyl diphosphate. Dimethylallyl diphosphate + Isopentenyl diphosphate <=> Diphosphate + Geranyl diphosphate (R01658, EC 2.5.1.1). Catalysed by geranylgeranyl diphosphate synthase, type II: crtE (A5482_000330).
2) Geranyl diphosphate + Isopentenyl diphosphate <=> trans,trans-Farnesyl diphosphate. Geranyl diphosphate + Isopentenyl diphosphate <=> Diphosphate + trans,trans-Farnesyl diphosphate (R02003, EC 2.5.1.10). Catalysed by geranylgeranyl diphosphate synthase, type II: crtE.
3) trans,trans-Farnesyl diphosphate + Isopentenyl diphosphate <=> Geranylgeranyl diphosphate. trans,trans-Farnesyl diphosphate + Isopentenyl diphosphate <=> Diphosphate + Geranylgeranyl diphosphate (R02061, EC 2.5.1.29). Catalysed by geranylgeranyl diphosphate synthase, type II: crtE.

Reaction sequence 19 (genes listed for only part of it):
1) IMP <=> N6-(1,2-Dicarboxyethyl)-AMP. Reaction R01135.
2) N6-(1,2-Dicarboxyethyl)-AMP <=> AMP. N6-(1,2-Dicarboxyethyl)-AMP <=> Fumarate + AMP (R01083, EC 4.3.2.2). Catalysed by adenylosuccinate lyase: purB (A5482_007840).
3) AMP <=> ADP. ATP + AMP <=> 2 ADP (R00127, EC 2.7.4.3). Catalysed by adenylate kinase: A5482_009860.
4) ADP <=> ATP. ATP + NDP <=> ADP + Nucleoside triphosphate (R00331, EC 2.7.4.6). Catalysed by nucleoside-diphosphate kinase: ndk (A5482_012260).

Reaction sequence 20 (genes listed for only part of it):
1) Sulfate <=> Adenylyl sulfate. ATP + Sulfate <=> Diphosphate + Adenylyl sulfate (R00529, EC 2.7.7.4). Catalysed by sulfate adenylyltransferase: sat (A5482_000485).
2) Adenylyl sulfate <=> 3'-Phosphoadenylyl sulfate. ATP + Adenylyl sulfate <=> ADP + 3'-Phosphoadenylyl sulfate (R00509, EC 2.7.1.25). Catalysed by adenylylsulfate kinase: cysC (A5482_011685).
3) 3'-Phosphoadenylyl sulfate <=> Sulfite. Reaction R02021.
4) Sulfite <=> Hydrogen sulfide. Hydrogen sulfide + 6 Oxidized ferredoxin + 3 H2O <=> Sulfite + 6 Reduced ferredoxin + 6 H+ (R00859, EC 1.8.7.1). Catalysed by sulfite reductase (ferredoxin): sir (A5482_001405).

Reaction sequence 21 (genes listed for only part of it):
1) L-Glutamate <=> L-Glutamyl 5-phosphate. ATP + L-Glutamate <=> ADP + L-Glutamyl 5-phosphate (R00239, EC 2.7.2.11). Catalysed by glutamate 5-kinase: proB (A5482_002265).
2) L-Glutamyl 5-phosphate <=> L-Glutamate 5-semialdehyde. Reaction R03313.
3) L-Glutamate 5-semialdehyde <=> (S)-1-Pyrroline-5-carboxylate. L-Glutamate 5-semialdehyde <=> (S)-1-Pyrroline-5-carboxylate + H2O (R03314). Non-enzymatic.
4) (S)-1-Pyrroline-5-carboxylate <=> L-Proline. L-Proline + NADP+ <=> (S)-1-Pyrroline-5-carboxylate + NADPH + H+ (R01251, EC 1.5.1.2). Catalysed by pyrroline-5-carboxylate reductase: proC (A5482_008770).

Reaction sequence 22:
1) Phosphoenolpyruvate + CO2 <=> Oxaloacetate. Orthophosphate + Oxaloacetate <=> H2O + Phosphoenolpyruvate + CO2 (R00345, EC 4.1.1.31). Catalysed by phosphoenolpyruvate carboxylase: ppc (A5482_008190).
2) Oxaloacetate <=> (S)-Malate. (S)-Malate + NAD+ <=> Oxaloacetate + NADH + H+ (R00342, EC 1.1.1.37). Catalysed by malate dehydrogenase: mdh (A5482_008615).

Reaction sequence 23:
1) L-Proline <=> (S)-1-Pyrroline-5-carboxylate. L-Proline + Quinone <=> (S)-1-Pyrroline-5-carboxylate + Hydroquinone (R01253, EC 1.5.5.2). Catalysed by RHH-type transcriptional regulator, proline utilization regulon repressor / proline dehydrogenase / delta 1-pyrroline-5-carboxylate dehydrogenase: pruA (A5482_002625).
2) (S)-1-Pyrroline-5-carboxylate <=> L-Glutamate 5-semialdehyde. L-Glutamate 5-semialdehyde <=> (S)-1-Pyrroline-5-carboxylate + H2O (R03314). Non-enzymatic.
3) L-Glutamate 5-semialdehyde <=> L-Glutamate. L-Glutamate 5-semialdehyde + NADP+ + H2O <=> L-Glutamate + NADPH + H+ (R13148, EC 1.2.1.88). Catalysed by RHH-type transcriptional regulator, proline utilization regulon repressor / proline dehydrogenase / delta 1-pyrroline-5-carboxylate dehydrogenase: pruA.

Reaction sequence 24 (genes listed for only part of it):
1) Lycopene <=> gamma-Carotene. Reaction R05341.
2) gamma-Carotene <=> beta-Carotene. Reaction R03824.
3) beta-Carotene => beta-Cryptoxanthin. beta-Carotene + 2 Reduced ferredoxin + H+ + Oxygen <=> beta-Cryptoxanthin + 2 Oxidized ferredoxin + H2O (R07558, EC 1.14.13.-). Catalysed by beta-carotene hydroxylase: crtR (A5482_008845).
4) beta-Cryptoxanthin => Zeaxanthin. beta-Cryptoxanthin + 2 Reduced ferredoxin + H+ + Oxygen <=> Zeaxanthin + 2 Oxidized ferredoxin + H2O (R07559, EC 1.14.13.-). Catalysed by beta-carotene hydroxylase: crtR.

Reaction sequence 25 (genes listed for only part of it):
1) 5-Phospho-alpha-D-ribose 1-diphosphate + L-Glutamine <=> 5-Phosphoribosylamine. 5-Phosphoribosylamine + Diphosphate + L-Glutamate <=> L-Glutamine + 5-Phospho-alpha-D-ribose 1-diphosphate + H2O (R01072, EC 2.4.2.14). Catalysed by amidophosphoribosyltransferase: purF (A5482_011720).
2) 5-Phosphoribosylamine <=> 5'-Phosphoribosylglycinamide. ATP + 5-Phosphoribosylamine + Glycine <=> ADP + Orthophosphate + 5'-Phosphoribosylglycinamide (R04144, EC 6.3.4.13). Catalysed by phosphoribosylamine---glycine ligase: purD (A5482_002710).
3) 5'-Phosphoribosylglycinamide <=> 5'-Phosphoribosyl-N-formylglycinamide. 10-Formyltetrahydrofolate + 5'-Phosphoribosylglycinamide <=> Tetrahydrofolate + 5'-Phosphoribosyl-N-formylglycinamide (R04325, EC 2.1.2.2). Catalysed by phosphoribosylglycinamide formyltransferase 1: purN (A5482_001885).
4) 5'-Phosphoribosyl-N-formylglycinamide <=> 2-(Formamido)-N1-(5'-phosphoribosyl)acetamidine. ATP + 5'-Phosphoribosyl-N-formylglycinamide + L-Glutamine + H2O <=> ADP + Orthophosphate + 2-(Formamido)-N1-(5'-phosphoribosyl)acetamidine + L-Glutamate (R04463, EC 6.3.5.3). Catalysed by phosphoribosylformylglycinamidine synthase subunit PurS: purS (A5482_003525); phosphoribosylformylglycinamidine synthase subunit PurQ / glutaminase: purQ (A5482_003520).
5) 2-(Formamido)-N1-(5'-phosphoribosyl)acetamidine <=> Aminoimidazole ribotide. ATP + 2-(Formamido)-N1-(5'-phosphoribosyl)acetamidine <=> ADP + Orthophosphate + Aminoimidazole ribotide (R04208, EC 6.3.3.1). Catalysed by phosphoribosylformylglycinamidine cyclo-ligase: purM (A5482_002365).
6) Aminoimidazole ribotide <=> 5-Carboxyamino-1-(5-phospho-D-ribosyl)imidazole. Reaction R07404.
7) 5-Carboxyamino-1-(5-phospho-D-ribosyl)imidazole <=> 1-(5-Phospho-D-ribosyl)-5-amino-4-imidazolecarboxylate (R07405, EC 5.4.99.18). Catalysed by 5-(carboxyamino)imidazole ribonucleotide mutase: purE (A5482_012620).
8) 1-(5-Phospho-D-ribosyl)-5-amino-4-imidazolecarboxylate <=> 1-(5'-Phosphoribosyl)-5-amino-4-(N-succinocarboxamide)-imidazole. ATP + 1-(5-Phospho-D-ribosyl)-5-amino-4-imidazolecarboxylate + L-Aspartate <=> ADP + Orthophosphate + 1-(5'-Phosphoribosyl)-5-amino-4-(N-succinocarboxamide)-imidazole (R04591, EC 6.3.2.6). Catalysed by phosphoribosylaminoimidazole-succinocarboxamide synthase: purC (A5482_007375).
9) 1-(5'-Phosphoribosyl)-5-amino-4-(N-succinocarboxamide)-imidazole <=> 1-(5'-Phosphoribosyl)-5-amino-4-imidazolecarboxamide. 1-(5'-Phosphoribosyl)-5-amino-4-(N-succinocarboxamide)-imidazole <=> Fumarate + 1-(5'-Phosphoribosyl)-5-amino-4-imidazolecarboxamide (R04559, EC 4.3.2.2). Catalysed by adenylosuccinate lyase: purB.
10) 1-(5'-Phosphoribosyl)-5-amino-4-imidazolecarboxamide <=> 1-(5'-Phosphoribosyl)-5-formamido-4-imidazolecarboxamide. 10-Formyltetrahydrofolate + 1-(5'-Phosphoribosyl)-5-amino-4-imidazolecarboxamide <=> Tetrahydrofolate + 1-(5'-Phosphoribosyl)-5-formamido-4-imidazolecarboxamide (R04560, EC 2.1.2.3). Catalysed by phosphoribosylaminoimidazolecarboxamide formyltransferase / IMP cyclohydrolase: purH (A5482_002485).
11) 1-(5'-Phosphoribosyl)-5-formamido-4-imidazolecarboxamide <=> IMP. IMP + H2O <=> 1-(5'-Phosphoribosyl)-5-formamido-4-imidazolecarboxamide (R01127, EC 3.5.4.10). Catalysed by phosphoribosylaminoimidazolecarboxamide formyltransferase / IMP cyclohydrolase: purH.

Reaction sequence 26 (genes listed for only part of it):
1) Geranylgeranyl diphosphate <=> Prephytoene diphosphate. 2 Geranylgeranyl diphosphate <=> Diphosphate + Prephytoene diphosphate (R02065, EC 2.5.1.32). Catalysed by 15-cis-phytoene synthase: crtB (A5482_006145).
2) Prephytoene diphosphate <=> 15-cis-Phytoene. Prephytoene diphosphate <=> Diphosphate + 15-cis-Phytoene (R04218, EC 2.5.1.32). Catalysed by 15-cis-phytoene synthase: crtB.
3) 15-cis-Phytoene <=> 15,9'-dicis-Phytofluene. 15-cis-Phytoene + Plastoquinone <=> 15,9'-dicis-Phytofluene + Plastoquinol (R09653, EC 1.3.5.5). Catalysed by 15-cis-phytoene desaturase: pds (A5482_006150).
4) 15,9'-dicis-Phytofluene <=> 9,15,9'-tricis-zeta-Carotene. 15,9'-dicis-Phytofluene + Plastoquinone <=> 9,15,9'-tricis-zeta-Carotene + Plastoquinol (R09654, EC 1.3.5.5). Catalysed by 15-cis-phytoene desaturase: pds.
5) 9,15,9'-tricis-zeta-Carotene <=> 9,9'-dicis-zeta-Carotene. Reaction R09655.
6) 9,9'-dicis-zeta-Carotene <=> 7,9,9'-tricis-Neurosporene. 9,9'-dicis-zeta-Carotene + Quinone <=> 7,9,9'-tricis-Neurosporene + Hydroquinone (R09656, EC 1.3.5.6). Catalysed by zeta-carotene desaturase: zds (A5482_005065).
7) 7,9,9'-tricis-Neurosporene <=> 7,9,7',9'-tetracis-Lycopene. 7,9,9'-tricis-Neurosporene + Quinone <=> 7,9,7',9'-tetracis-Lycopene + Hydroquinone (R09658, EC 1.3.5.6). Catalysed by zeta-carotene desaturase: zds.
8) 7,9,7',9'-tetracis-Lycopene <=> Lycopene (R07512, EC 5.2.1.13). Catalysed by prolycopene isomerase: crtH (A5482_009665).
9) From the product of step 2: 15-cis-Phytoene <=> all-trans-Phytofluene. Reaction R09692.
10) all-trans-Phytofluene <=> all-trans-zeta-Carotene. all-trans-Phytofluene + Acceptor <=> all-trans-zeta-Carotene + Reduced acceptor (R04787, EC 1.3.5.5). Catalysed by 15-cis-phytoene desaturase: pds.
11) all-trans-zeta-Carotene <=> all-trans-Neurosporene. all-trans-zeta-Carotene + Reduced acceptor + Oxygen <=> all-trans-Neurosporene + 2 H2O + Acceptor (R04798, EC 1.3.5.6). Catalysed by zeta-carotene desaturase: zds.
12) all-trans-Neurosporene <=> Lycopene. all-trans-Neurosporene + Reduced acceptor + Oxygen <=> Lycopene + Acceptor + 2 H2O (R04800, EC 1.3.5.6). Catalysed by zeta-carotene desaturase: zds.

Reaction sequence 27 (genes listed for only part of it):
1) CO2 + D-Ribulose 1,5-bisphosphate <=> 3-Phospho-D-glycerate. D-Ribulose 1,5-bisphosphate + CO2 + H2O <=> 2 3-Phospho-D-glycerate (R00024, EC 4.1.1.39). Catalysed by ribulose-bisphosphate carboxylase small chain: A5482_000940.
2) 3-Phospho-D-glycerate <=> 3-Phospho-D-glyceroyl phosphate. Reaction R01512.
3) 3-Phospho-D-glyceroyl phosphate <=> D-Glyceraldehyde 3-phosphate. Reaction R01061 or R01063.
4) D-Glyceraldehyde 3-phosphate <=> Glycerone phosphate. Reaction R01015 (tpiA), as in step 5 of reaction sequence 6.
5) D-Glyceraldehyde 3-phosphate + Glycerone phosphate <=> D-Fructose 1,6-bisphosphate. Reaction R01068 (fba), as in step 4 of reaction sequence 6.
6) D-Fructose 1,6-bisphosphate <=> D-Fructose 6-phosphate. D-Fructose 1,6-bisphosphate + H2O <=> D-Fructose 6-phosphate + Orthophosphate (R00762, EC 3.1.3.11). Catalysed by fructose-1,6-bisphosphatase I: fbp (A5482_004850); fructose-1,6-bisphosphatase II / sedoheptulose-1,7-bisphosphatase: glpX (A5482_006670).
7) D-Fructose 6-phosphate + D-Glyceraldehyde 3-phosphate <=> D-Erythrose 4-phosphate + D-Xylulose 5-phosphate. Reaction R01067 (tkt), as in step 1 of reaction sequence 12.
8) D-Erythrose 4-phosphate + Glycerone phosphate <=> Sedoheptulose 1,7-bisphosphate. Sedoheptulose 1,7-bisphosphate <=> Glycerone phosphate + D-Erythrose 4-phosphate (R01829, EC 4.1.2.13). Catalysed by fructose-bisphosphate aldolase, class II: fba.
9) From the product of step 7: D-Erythrose 4-phosphate + D-Fructose 6-phosphate <=> Sedoheptulose 7-phosphate + D-Glyceraldehyde 3-phosphate. Reaction R08575.
10) From the product of step 8: Sedoheptulose 1,7-bisphosphate <=> Sedoheptulose 7-phosphate. Sedoheptulose 1,7-bisphosphate + H2O <=> Sedoheptulose 7-phosphate + Orthophosphate (R01845, EC 3.1.3.11, 3.1.3.37). Catalysed by fructose-1,6-bisphosphatase II / sedoheptulose-1,7-bisphosphatase: glpX.
11) Sedoheptulose 7-phosphate + D-Glyceraldehyde 3-phosphate <=> D-Ribose 5-phosphate + D-Xylulose 5-phosphate. Reaction R01641 (tkt), as in step 3 of reaction sequence 12.
12) D-Ribose 5-phosphate <=> D-Ribulose 5-phosphate. Reaction R01056 (rpiA), as in step 5 of reaction sequence 12.
13) From the product of step 11: D-Xylulose 5-phosphate <=> D-Ribulose 5-phosphate. Reaction R01529 (rpe), as in step 4 of reaction sequence 12.
14) D-Ribulose 5-phosphate <=> D-Ribulose 1,5-bisphosphate. Reaction R01523.

Reaction sequence 28 (genes listed for only part of it):
1) 5-Phospho-alpha-D-ribose 1-diphosphate <=> 1-(5-Phospho-D-ribosyl)-ATP. 1-(5-Phospho-D-ribosyl)-ATP + Diphosphate <=> ATP + 5-Phospho-alpha-D-ribose 1-diphosphate (R01071, EC 2.4.2.17). Catalysed by ATP phosphoribosyltransferase: hisG (A5482_000855).
2) 1-(5-Phospho-D-ribosyl)-ATP <=> Phosphoribosyl-AMP. 1-(5-Phospho-D-ribosyl)-ATP + H2O <=> Phosphoribosyl-AMP + Diphosphate (R04035, EC 3.6.1.31). Catalysed by phosphoribosyl-AMP cyclohydrolase / phosphoribosyl-ATP pyrophosphohydrolase: hisIE (A5482_013315).
3) Phosphoribosyl-AMP <=> 5-(5-Phospho-D-ribosylaminoformimino)-1-(5-phosphoribosyl)-imidazole-4-carboxamide. Phosphoribosyl-AMP + H2O <=> 5-(5-Phospho-D-ribosylaminoformimino)-1-(5-phosphoribosyl)-imidazole-4-carboxamide (R04037, EC 3.5.4.19). Catalysed by phosphoribosyl-AMP cyclohydrolase / phosphoribosyl-ATP pyrophosphohydrolase: hisIE.
4) 5-(5-Phospho-D-ribosylaminoformimino)-1-(5-phosphoribosyl)-imidazole-4-carboxamide <=> N-(5'-Phospho-D-1'-ribulosylformimino)-5-amino-1-(5''-phospho-D-ribosyl)-4-imidazolecarboxamide (R04640, EC 5.3.1.16). Catalysed by phosphoribosylformimino-5-aminoimidazole carboxamide ribotide isomerase: hisA (A5482_014360).
5) N-(5'-Phospho-D-1'-ribulosylformimino)-5-amino-1-(5''-phospho-D-ribosyl)-4-imidazolecarboxamide <=> D-erythro-1-(Imidazol-4-yl)glycerol 3-phosphate. N-(5'-Phospho-D-1'-ribulosylformimino)-5-amino-1-(5''-phospho-D-ribosyl)-4-imidazolecarboxamide + L-Glutamine <=> D-erythro-1-(Imidazol-4-yl)glycerol 3-phosphate + 1-(5'-Phosphoribosyl)-5-amino-4-imidazolecarboxamide + L-Glutamate (R04558, EC 4.3.2.10). Catalysed by imidazole glycerol-phosphate synthase subunit HisF: hisF (A5482_008880); imidazole glycerol-phosphate synthase subunit HisH: hisH (A5482_007845).
6) D-erythro-1-(Imidazol-4-yl)glycerol 3-phosphate <=> 3-(Imidazol-4-yl)-2-oxopropyl phosphate. Reaction R03457.
7) 3-(Imidazol-4-yl)-2-oxopropyl phosphate <=> L-Histidinol phosphate. Reaction R03243.
8) L-Histidinol phosphate <=> L-Histidinol. Reaction R03013.
9) L-Histidinol <=> L-Histidinal. L-Histidinol + NAD+ <=> L-Histidinal + NADH + H+ (R03012, EC 1.1.1.23). Catalysed by histidinol dehydrogenase: hisD (A5482_001465).
10) L-Histidinal <=> L-Histidine. L-Histidinal + H2O + NAD+ <=> L-Histidine + NADH + H+ (R01163, EC 1.1.1.23). Catalysed by histidinol dehydrogenase: hisD.

Reaction sequence 29 (genes listed for only part of it):
1) Acetyl-CoA + Oxaloacetate <=> Citrate. Reaction R00351 (A5482_007690), as in step 1 of reaction sequence 11.
2) Citrate <=> Isocitrate. Reaction R01325 (acnB), as in step 2 of reaction sequence 11. Then: Reaction R01900 (acnB), as in step 2 of reaction sequence 11. Alternatively: Reaction R01324 (acnB), as in step 2 of reaction sequence 11.
3) Isocitrate <=> 2-Oxoglutarate. Reaction R01899 then R00268 or R00267 or R00709.
4) 2-Oxoglutarate + Enzyme N6-(lipoyl)lysine => [Dihydrolipoyllysine-residue succinyltransferase] S-succinyldihydrolipoyllysine. Reaction R00621 then R03316 or R01700.
5) [Dihydrolipoyllysine-residue succinyltransferase] S-succinyldihydrolipoyllysine => Succinyl-CoA + Enzyme N6-(dihydrolipoyl)lysine. Reaction R02570.
6) Enzyme N6-(dihydrolipoyl)lysine <=> Enzyme N6-(lipoyl)lysine. Enzyme N6-(dihydrolipoyl)lysine + NAD+ <=> Enzyme N6-(lipoyl)lysine + NADH + H+ (R07618, EC 1.8.1.4). Catalysed by dihydrolipoyl dehydrogenase: lpdA.
7) Succinyl-CoA <=> Succinate. Reaction R00405 or R00432 or R00727 or R10343.
8) Succinate <=> Fumarate. Reaction R02164.
9) Fumarate <=> (S)-Malate. (S)-Malate <=> Fumarate + H2O (R01082, EC 4.2.1.2). Catalysed by fumarate hydratase, class II: fumC (A5482_004740).
10) (S)-Malate <=> Oxaloacetate. Reaction R00342 (mdh), as in step 2 of reaction sequence 22.

Reaction sequence 30 (genes listed for only part of it):
1) GTP <=> 2,5-Diamino-6-(5-phospho-D-ribosylamino)pyrimidin-4(3H)-one. GTP + 4 H2O <=> Formate + 2,5-Diamino-6-(5-phospho-D-ribosylamino)pyrimidin-4(3H)-one + 2 Orthophosphate (R00425, EC 3.5.4.25). Catalysed by 3,4-dihydroxy 2-butanone 4-phosphate synthase / GTP cyclohydrolase II: ribBA (A5482_010270).
2) 2,5-Diamino-6-(5-phospho-D-ribosylamino)pyrimidin-4(3H)-one <=> 5-Amino-6-(5'-phosphoribosylamino)uracil. 2,5-Diamino-6-(5-phospho-D-ribosylamino)pyrimidin-4(3H)-one + H2O <=> 5-Amino-6-(5'-phosphoribosylamino)uracil + Ammonia (R03459, EC 3.5.4.26). Catalysed by diaminohydroxyphosphoribosylaminopyrimidine deaminase / 5-amino-6-(5-phosphoribosylamino)uracil reductase: ribD (A5482_007795).
3) 5-Amino-6-(5'-phosphoribosylamino)uracil <=> 5-Amino-6-(5'-phospho-D-ribitylamino)uracil. 5-Amino-6-(5'-phospho-D-ribitylamino)uracil + NADP+ <=> 5-Amino-6-(5'-phosphoribosylamino)uracil + NADPH + H+ (R03458, EC 1.1.1.193). Catalysed by diaminohydroxyphosphoribosylaminopyrimidine deaminase / 5-amino-6-(5-phosphoribosylamino)uracil reductase: ribD.
4) 5-Amino-6-(5'-phospho-D-ribitylamino)uracil <=> 5-Amino-6-(1-D-ribitylamino)uracil. Reaction R07280.
5) New starting compound: D-Ribulose 5-phosphate <=> L-3,4-Dihydroxybutan-2-one 4-phosphate. D-Ribulose 5-phosphate <=> L-3,4-Dihydroxybutan-2-one 4-phosphate + Formate (R07281, EC 4.1.99.12). Catalysed by 3,4-dihydroxy 2-butanone 4-phosphate synthase / GTP cyclohydrolase II: ribBA.
6) 5-Amino-6-(1-D-ribitylamino)uracil + L-3,4-Dihydroxybutan-2-one 4-phosphate <=> 6,7-Dimethyl-8-(D-ribityl)lumazine. 5-Amino-6-(1-D-ribitylamino)uracil + L-3,4-Dihydroxybutan-2-one 4-phosphate <=> 6,7-Dimethyl-8-(D-ribityl)lumazine + 2 H2O + Orthophosphate (R04457, EC 2.5.1.78). Catalysed by 6,7-dimethyl-8-ribityllumazine synthase: ribH (A5482_013370).
7) 6,7-Dimethyl-8-(D-ribityl)lumazine <=> Riboflavin. 2 6,7-Dimethyl-8-(D-ribityl)lumazine <=> Riboflavin + 5-Amino-6-(1-D-ribitylamino)uracil (R00066, EC 2.5.1.9). Catalysed by riboflavin synthase: ribE (A5482_002410).
8) Riboflavin <=> FMN. Reaction R00549.
9) FMN <=> FAD. Reaction R00161.

Reaction sequence 31 (genes listed for only part of it):
1) Malonyl-[acyl-carrier protein] <=> Malonyl-[acp] methyl ester. Reaction R09543.
2) Malonyl-[acp] methyl ester <=> 3-Ketoglutaryl-[acp] methyl ester. Reaction R10115.
3) 3-Ketoglutaryl-[acp] methyl ester <=> 3-Hydroxyglutaryl-[acp] methyl ester. 3-Ketoglutaryl-[acp] methyl ester + NADPH + H+ <=> 3-Hydroxyglutaryl-[acp] methyl ester + NADP+ (R10116, EC 1.1.1.100). Catalysed by 3-oxoacyl-[acyl-carrier protein] reductase: fabG.
4) 3-Hydroxyglutaryl-[acp] methyl ester <=> Enoylglutaryl-[acp] methyl ester. 3-Hydroxyglutaryl-[acp] methyl ester <=> Enoylglutaryl-[acp] methyl ester + H2O (R10117, EC 4.2.1.59). Catalysed by 3-hydroxyacyl-[acyl-carrier-protein] dehydratase: fabZ.
5) Enoylglutaryl-[acp] methyl ester <=> Glutaryl-[acp] methyl ester. Enoylglutaryl-[acp] methyl ester + NADPH + H+ <=> Glutaryl-[acp] methyl ester + NADP+ (R10118, EC 1.3.1.10). Catalysed by enoyl-[acyl-carrier protein] reductase I: fabI.
6) Glutaryl-[acp] methyl ester <=> 3-Ketopimeloyl-[acp] methyl ester. Reaction R10119.
7) 3-Ketopimeloyl-[acp] methyl ester <=> 3-Hydroxypimeloyl-[acp] methyl ester. 3-Ketopimeloyl-[acp] methyl ester + NADPH + H+ <=> 3-Hydroxypimeloyl-[acp] methyl ester + NADP+ (R10120, EC 1.1.1.100). Catalysed by 3-oxoacyl-[acyl-carrier protein] reductase: fabG.
8) 3-Hydroxypimeloyl-[acp] methyl ester <=> Enoylpimeloyl-[acp] methyl ester. 3-Hydroxypimeloyl-[acp] methyl ester <=> Enoylpimeloyl-[acp] methyl ester + H2O (R10121, EC 4.2.1.59). Catalysed by 3-hydroxyacyl-[acyl-carrier-protein] dehydratase: fabZ.
9) Enoylpimeloyl-[acp] methyl ester <=> Pimeloyl-[acyl-carrier protein] methyl ester. Enoylpimeloyl-[acp] methyl ester + NADPH + H+ <=> Pimeloyl-[acyl-carrier protein] methyl ester + NADP+ (R10122, EC 1.3.1.10). Catalysed by enoyl-[acyl-carrier protein] reductase I: fabI.
10) Pimeloyl-[acyl-carrier protein] methyl ester <=> Pimeloyl-[acyl-carrier protein]. Reaction R09725.

Reaction sequence 32 (genes listed for only part of it):
1) Chorismate <=> Isochorismate. Reaction R01717.
2) Isochorismate <=> 2-Succinyl-5-enolpyruvyl-6-hydroxy-3-cyclohexene-1-carboxylate. Isochorismate + 2-Oxoglutarate <=> 2-Succinyl-5-enolpyruvyl-6-hydroxy-3-cyclohexene-1-carboxylate + CO2 (R08165, EC 2.2.1.9). Catalysed by 2-succinyl-5-enolpyruvyl-6-hydroxy-3-cyclohexene-1-carboxylate synthase: menD (A5482_003035).
3) 2-Succinyl-5-enolpyruvyl-6-hydroxy-3-cyclohexene-1-carboxylate <=> (1R,6R)-6-Hydroxy-2-succinylcyclohexa-2,4-diene-1-carboxylate. Reaction R08166.
4) (1R,6R)-6-Hydroxy-2-succinylcyclohexa-2,4-diene-1-carboxylate <=> 2-Succinylbenzoate. 2-Succinylbenzoate + H2O <=> (1R,6R)-6-Hydroxy-2-succinylcyclohexa-2,4-diene-1-carboxylate (R04031, EC 4.2.1.113). Catalysed by o-succinylbenzoate synthase: menC (A5482_009245).
5) 2-Succinylbenzoate <=> 2-Succinylbenzoyl-CoA. ATP + 2-Succinylbenzoate + CoA <=> AMP + Diphosphate + 2-Succinylbenzoyl-CoA (R04030, EC 6.2.1.26). Catalysed by o-succinylbenzoate---CoA ligase: A5482_000660.
6) 2-Succinylbenzoyl-CoA <=> 1,4-Dihydroxy-2-naphthoyl-CoA. 2-Succinylbenzoyl-CoA <=> 1,4-Dihydroxy-2-naphthoyl-CoA + H2O (R07263, EC 4.1.3.36). Catalysed by naphthoate synthase: menB (A5482_002730).
7) 1,4-Dihydroxy-2-naphthoyl-CoA <=> 1,4-Dihydroxy-2-naphthoate. Reaction R07262.
8) 1,4-Dihydroxy-2-naphthoate <=> 2-Carboxy-1,4-naphthoquinone. Reaction R12254.
9) 2-Carboxy-1,4-naphthoquinone + Phytyl diphosphate <=> 2-Phytyl-1,4-naphthoquinone. Phytyl diphosphate + 2-Carboxy-1,4-naphthoquinone <=> 2-Phytyl-1,4-naphthoquinone + Diphosphate + CO2 (R12255, EC 2.5.1.130). Catalysed by 2-carboxy-1,4-naphthoquinone phytyltransferase: menA (A5482_014415).
10) 2-Phytyl-1,4-naphthoquinone <=> Demethylphylloquinol. Reaction R11061.
11) Demethylphylloquinol <=> Phylloquinol. Demethylphylloquinol + S-Adenosyl-L-methionine <=> Phylloquinol + S-Adenosyl-L-homocysteine (R04994, EC 2.1.1.329). Catalysed by demethylphylloquinol methyltransferase: ubiE (A5482_008550).

Reaction sequence 33 (genes listed for only part of it):
1) GTP <=> Formamidopyrimidine nucleoside triphosphate. GTP + H2O <=> Formamidopyrimidine nucleoside triphosphate (R00428, EC 3.5.4.16). Catalysed by GTP cyclohydrolase IA: folE (A5482_002470), folE (A5482_010525).
2) Formamidopyrimidine nucleoside triphosphate <=> 2,5-Diaminopyrimidine nucleoside triphosphate. Formamidopyrimidine nucleoside triphosphate + H2O <=> 2,5-Diaminopyrimidine nucleoside triphosphate + Formate (R05046, EC 3.5.4.16). Catalysed by GTP cyclohydrolase IA: folE.
3) 2,5-Diaminopyrimidine nucleoside triphosphate <=> 2,5-Diamino-6-(5'-triphosphoryl-3',4'-trihydroxy-2'-oxopentyl)-amino-4-oxopyrimidine (R05048, EC 3.5.4.16). Catalysed by GTP cyclohydrolase IA: folE.
4) 2,5-Diamino-6-(5'-triphosphoryl-3',4'-trihydroxy-2'-oxopentyl)-amino-4-oxopyrimidine <=> 7,8-Dihydroneopterin 3'-triphosphate. 7,8-Dihydroneopterin 3'-triphosphate + H2O <=> 2,5-Diamino-6-(5'-triphosphoryl-3',4'-trihydroxy-2'-oxopentyl)-amino-4-oxopyrimidine (R04639, EC 3.5.4.16). Catalysed by GTP cyclohydrolase IA: folE.
5) 7,8-Dihydroneopterin 3'-triphosphate <=> 6-Carboxy-5,6,7,8-tetrahydropterin. Reaction R09959.
6) 6-Carboxy-5,6,7,8-tetrahydropterin <=> 7-Carboxy-7-carbaguanine. 6-Carboxy-5,6,7,8-tetrahydropterin <=> 7-Carboxy-7-carbaguanine + Ammonia (R10002, EC 4.3.99.3). Catalysed by 7-carboxy-7-deazaguanine synthase: A5482_005555.
7) 7-Carboxy-7-carbaguanine <=> 7-Cyano-7-carbaguanine. Reaction R09978.
8) 7-Cyano-7-carbaguanine <=> 7-Aminomethyl-7-carbaguanine. 7-Aminomethyl-7-carbaguanine + 2 NADP+ <=> 7-Cyano-7-carbaguanine + 2 NADPH + 2 H+ (R07605, EC 1.7.1.13). Catalysed by 7-cyano-7-deazaguanine reductase: queF (A5482_004880).

Reaction sequence 34 (genes listed for only part of it):
1) Phosphoenolpyruvate + D-Erythrose 4-phosphate <=> 2-Dehydro-3-deoxy-D-arabino-heptonate 7-phosphate. Phosphoenolpyruvate + D-Erythrose 4-phosphate + H2O <=> 2-Dehydro-3-deoxy-D-arabino-heptonate 7-phosphate + Orthophosphate (R01826, EC 2.5.1.54). Catalysed by 3-deoxy-7-phosphoheptulonate synthase: aroF (A5482_008575).
2) 2-Dehydro-3-deoxy-D-arabino-heptonate 7-phosphate <=> 3-Dehydroquinate. 2-Dehydro-3-deoxy-D-arabino-heptonate 7-phosphate <=> 3-Dehydroquinate + Orthophosphate (R03083, EC 4.2.3.4). Catalysed by 3-dehydroquinate synthase: aroB (A5482_006595).
3) 3-Dehydroquinate <=> 3-Dehydroshikimate. 3-Dehydroquinate <=> 3-Dehydroshikimate + H2O (R03084, EC 4.2.1.10). Catalysed by 3-dehydroquinate dehydratase II: aroQ (A5482_012800).
4) 3-Dehydroshikimate <=> Shikimate. Reaction R02413.
5) Shikimate <=> Shikimate 3-phosphate. Reaction R02412.
6) Shikimate 3-phosphate <=> 5-O-(1-Carboxyvinyl)-3-phosphoshikimate. Phosphoenolpyruvate + Shikimate 3-phosphate <=> Orthophosphate + 5-O-(1-Carboxyvinyl)-3-phosphoshikimate (R03460, EC 2.5.1.19). Catalysed by 3-phosphoshikimate 1-carboxyvinyltransferase: aroA (A5482_012290).
7) 5-O-(1-Carboxyvinyl)-3-phosphoshikimate <=> Chorismate. 5-O-(1-Carboxyvinyl)-3-phosphoshikimate <=> Chorismate + Orthophosphate (R01714, EC 4.2.3.5). Catalysed by chorismate synthase: aroC (A5482_008980).

Reaction sequence 35 (genes listed for only part of it):
1) IMP <=> Xanthosine 5'-phosphate. Reaction R01130.
2) Xanthosine 5'-phosphate <=> GMP. ATP + Xanthosine 5'-phosphate + Ammonia <=> AMP + Diphosphate + GMP (R01230, EC 6.3.5.2). Catalysed by GMP synthase (glutamine-hydrolysing): guaA (A5482_008400). Alternatively: ATP + Xanthosine 5'-phosphate + L-Glutamine + H2O <=> AMP + Diphosphate + GMP + L-Glutamate (R01231, EC 6.3.5.2). Catalysed by GMP synthase (glutamine-hydrolysing): guaA.
3) GMP <=> GDP. ATP + GMP <=> ADP + GDP (R00332, EC 2.7.4.8). Catalysed by guanylate kinase: gmk (A5482_005670).
4) GDP <=> GTP. ATP + GDP <=> ADP + GTP (R00330, EC 2.7.4.6). Catalysed by nucleoside-diphosphate kinase: ndk.

Reaction sequence 36 (genes listed for only part of it):
1) ADP <=> dADP. Reaction R02017.
2) dADP <=> dATP. ATP + dADP <=> ADP + dATP (R01137, EC 2.7.4.6). Catalysed by nucleoside-diphosphate kinase: ndk.
3) New starting compound: GDP <=> dGDP. Reaction R02019.
4) dGDP <=> dGTP. ATP + dGDP <=> ADP + dGTP (R01857, EC 2.7.4.6). Catalysed by nucleoside-diphosphate kinase: ndk.
5) New starting compound: CDP <=> dCDP. Reaction R02024.
6) dCDP <=> dCTP. ATP + dCDP <=> ADP + dCTP (R02326, EC 2.7.4.6). Catalysed by nucleoside-diphosphate kinase: ndk.
7) New starting compound: UDP <=> dUDP. Reaction R02018.
8) dUDP <=> dUTP. ATP + dUDP <=> ADP + dUTP (R02331, EC 2.7.4.6). Catalysed by nucleoside-diphosphate kinase: ndk.

Reaction sequence 37 (genes listed for only part of it):
1) UDP <=> dUDP. Reaction R02018.
2) dUDP <=> dUTP. Reaction R02331 (ndk), as in step 8 of reaction sequence 36.
3) dUTP <=> dUMP. Reaction R02100.
4) dUMP <=> dTMP. 5,10-Methylenetetrahydrofolate + dUMP + NADPH + H+ <=> Tetrahydrofolate + dTMP + NADP+ (R06613, EC 2.1.1.148). Catalysed by thymidylate synthase (FAD): thyX (A5482_003485).
5) dTMP <=> dTDP. ATP + dTMP <=> ADP + dTDP (R02094, EC 2.7.4.9). Catalysed by dTMP kinase: tmk (A5482_013425).

The pathway described above: Metabolic pathways - Cyanobacterium sp. IPPAS B-1200
KEGG pathway cyr01100
